Pathway: Homologous recombination - Wolbachia endosymbiont of Drosophila melanogaster
KEGG pathway wol03440
Organism: Wolbachia endosymbiont of Drosophila melanogaster (Prokaryotes > Bacteria > Alphaproteobacteria > Wolbachia)
Projected from a reference pathway through KEGG orthologs, so not all of it need apply to this organism.
Class: Genetic Information Processing > Replication and repair

Genes:
* recJ (WD_0312): single-stranded-DNA-specific exonuclease RecJ [K07462; EC 3.1.-.-]
* ssb (WD_0774): single-strand binding protein [K03111]
* recF (WD_1286): recF protein [K03629]
* WD_0219: recO-related protein [K03584]
* recR (WD_1180): recombination protein RecR [K06187]
* recA (WD_1050): recA protein [K03553]
* ruvA (WD_1113): Holliday junction DNA helicase RuvA [K03550]
* ruvB (WD_1112): Holliday junction DNA helicase RuvB [K03551; EC 5.6.2.4]
* ruvC (WD_0142): crossover junction endodeoxyribonuclease RuvC [K01159; EC 3.1.21.10]
* recG (WD_0824): ATP-dependent DNA helicase RecG [K03655; EC 5.6.2.4]
* dnaE (WD_0780): DNA polymerase III, alpha subunit [K02337; EC 2.7.7.7]
* dnaN (WD_1067): DNA polymerase III, beta subunit [K02338; EC 2.7.7.7]
* dnaX (WD_1060): DNA polymerase III, gamma and tau subunits [K02343; EC 2.7.7.7]
* WD_0364: conserved hypothetical protein [K02340; EC 2.7.7.7]
* WD_0819: DNA polymerase III, subunit, putative [K02341; EC 2.7.7.7]
* dnaQ (WD_0108): DNA polymerase III, epsilon subunit [K02342; EC 2.7.7.7]
* priA (WD_1200): primosomal protein N [K04066; EC 5.6.2.4]
